thyroid hormone biosynthesis in an organism or community that the file does not name
Subsystem of metaCyc (sthiele/pyasp), a genome-scale metabolic model of an organism or community that the file does not name. It holds 6 reactions.
The model file names no subsystems; reactions are grouped by the subsystem or pathway that their identifiers have in BiGG, VMH, KEGG or MetaCyc, so a group may be only a fragment of its pathway.

reaction | equation | compartment | EC | gene rule | PMID
RXN-10468 | [thyroglobulin]-L-tyrosine: C10H10N2O3Protein2 + I2: I2 <-> [thyroglobulin]-3-iodotyrosine: C10H9N2O3Protein2I + iodide: I | CCO-CYTOSOL | - | - | -
RXN-10469 | [thyroglobulin]-3-iodotyrosine: C10H9N2O3Protein2I + I2: I2 <-> [thyroglobulin]-3,5-diiodotyrosine: C10H8N2O3Protein2I2 + iodide: I | CCO-CYTOSOL | - | - | -
RXN-10470 | [thyroglobulin]-3-iodotyrosine: C10H9N2O3Protein2I + [thyroglobulin]-3,5-diiodotyrosine: C10H8N2O3Protein2I2 + hydrogen peroxide: H2O2 <-> [thyroglobulin]-triiodothyronine: C16H11N2O4Protein2I3 + [thyroglobulin]-aminoacrylate: C4H4N2O2Protein2 + 2 H2O: H2O | CCO-CYTOSOL | - | - | -
RXN-10471 | 2 [thyroglobulin]-3,5-diiodotyrosine: C10H8N2O3Protein2I2 + hydrogen peroxide: H2O2 <-> [thyroglobulin]-L-thyroxine: C16H10N2O4Protein2I4 + [thyroglobulin]-aminoacrylate: C4H4N2O2Protein2 + 2 H2O: H2O | CCO-CYTOSOL | - | - | -
RXN-10477 | [thyroglobulin]-L-thyroxine: C16H10N2O4Protein2I4 + H2O: H2O <-> L-thyroxine: C15H11NO4I4 + [unspecified degradation products]: | CCO-CYTOSOL | - | - | -
RXN-10474 | [thyroglobulin]-triiodothyronine: C16H11N2O4Protein2I3 + H2O: H2O <-> 3,5,3'-triiodo-L-thyronine: C15H12NO4I3 + [unspecified degradation products]: | CCO-CYTOSOL | - | - | -